A KEGG organism pathway
Organism: Chromobacterium haemolyticum (Prokaryotes > Bacteria > Betaproteobacteria > Chromobacterium) (part 1 of 2)
Genes are placed on KEGG's reference pathway by orthology. The organism may not use every step.

## Reaction sequence 1
1) L-Glutamate => L-Glutamyl-tRNA(Glu). tRNA(Glu) + L-Glutamate + ATP <=> L-Glutamyl-tRNA(Glu) + Diphosphate + AMP (R05578, EC 6.1.1.17). Catalysed by glutamyl-tRNA synthetase: gltX (CH06BL_27600).
2) L-Glutamyl-tRNA(Glu) => (S)-4-Amino-5-oxopentanoate. L-Glutamyl-tRNA(Glu) + NADPH + H+ <=> (S)-4-Amino-5-oxopentanoate + tRNA(Glu) + NADP+ (R04109, EC 1.2.1.70). Catalysed by glutamyl-tRNA reductase: hemA (CH06BL_47270).
3) (S)-4-Amino-5-oxopentanoate => 5-Aminolevulinate. 5-Aminolevulinate <=> (S)-4-Amino-5-oxopentanoate (R02272, EC 5.4.3.8). Catalysed by glutamate-1-semialdehyde 2,1-aminomutase: CH06BL_24520, hemL (CH06BL_45080).
4) 5-Aminolevulinate => Porphobilinogen. 2 5-Aminolevulinate <=> Porphobilinogen + 2 H2O (R00036, EC 4.2.1.24). Catalysed by porphobilinogen synthase: hemB (CH06BL_09190).
5) Porphobilinogen => Hydroxymethylbilane. 4 Porphobilinogen + H2O <=> Hydroxymethylbilane + 4 Ammonia (R00084, EC 2.5.1.61). Catalysed by hydroxymethylbilane synthase: hemC (CH06BL_45150).
6) Hydroxymethylbilane => Uroporphyrinogen III. Hydroxymethylbilane <=> Uroporphyrinogen III + H2O (R03165, EC 4.2.1.75). Catalysed by uroporphyrinogen-III synthase: hemD (CH06BL_45160).
7) Uroporphyrinogen III => Coproporphyrinogen III. Uroporphyrinogen III <=> Coproporphyrinogen III + 4 CO2 (R03197, EC 4.1.1.37). Catalysed by uroporphyrinogen decarboxylase: hemE (CH06BL_35600).
8) Coproporphyrinogen III => Protoporphyrinogen IX. Coproporphyrinogen III + Oxygen <=> Protoporphyrinogen IX + 2 CO2 + 2 H2O (R03220, EC 1.3.3.3). Catalysed by coproporphyrinogen III oxidase: hemF (CH06BL_41680). Alternatively: Coproporphyrinogen III + 2 S-Adenosyl-L-methionine <=> Protoporphyrinogen IX + 2 CO2 + 2 L-Methionine + 2 5'-Deoxyadenosine (R06895, EC 1.3.98.3). Catalysed by oxygen-independent coproporphyrinogen III oxidase: CH06BL_35990.
9) Protoporphyrinogen IX => Protoporphyrin. Protoporphyrinogen IX + 3 Oxygen <=> Protoporphyrin + 3 Hydrogen peroxide (R03222, EC 1.3.3.4). Catalysed by protoporphyrinogen/coproporphyrinogen III oxidase: CH06BL_09010. Alternatively: Protoporphyrinogen IX + 3 Acceptor <=> Protoporphyrin + 3 Reduced acceptor (R12605, EC 1.3.99.-). Catalysed by protoporphyrinogen IX oxidase: CH06BL_45050.
10) Protoporphyrin => Heme. Protoporphyrin + Fe2+ <=> Heme + 2 H+ (R00310, EC 4.98.1.1). Catalysed by protoporphyrin/coproporphyrin ferrochelatase: hemH (CH06BL_20210).

## Reaction sequence 2
1) Cob(II)yrinate a,c diamide => Adenosyl cobyrinate a,c diamide. 2 ATP + 2 Cob(II)yrinate a,c diamide + [Reduced NADPH---hemoprotein reductase] <=> 2 Triphosphate + 2 Adenosyl cobyrinate a,c diamide + [Oxidized NADPH---hemoprotein reductase] (R12184, EC 2.5.1.17). Catalysed by cob(I)alamin adenosyltransferase: CH06BL_17620; cob(I)alamin adenosyltransferase: cobO (CH06BL_22470).
2) Adenosyl cobyrinate a,c diamide => Adenosyl cobyrinate hexaamide. Adenosyl cobyrinate a,c diamide + 4 L-Glutamine + 4 ATP + 4 H2O <=> Adenosyl cobyrinate hexaamide + 4 L-Glutamate + 4 Orthophosphate + 4 ADP (R05225, EC 6.3.5.10). Catalysed by adenosylcobyric acid synthase: cobQ (CH06BL_22280).
3) Adenosyl cobyrinate hexaamide => Adenosyl cobinamide. ATP + Adenosyl cobyrinate hexaamide + (R)-1-Aminopropan-2-ol <=> ADP + Orthophosphate + Adenosyl cobinamide (R07302, EC 6.3.1.10). Catalysed by cobalamin biosynthesis protein CobC: cobC (CH06BL_22300); adenosylcobinamide-phosphate synthase: cobD (CH06BL_22290), cobD (CH06BL_38260).
4) Adenosyl cobinamide => Adenosyl cobinamide phosphate. Adenosyl cobinamide + ATP <=> Adenosyl cobinamide phosphate + ADP (R05221, EC 2.7.1.156). Catalysed by adenosylcobinamide kinase / adenosylcobinamide-phosphate guanylyltransferase: cobU (CH06BL_01430). Alternatively: Adenosyl cobinamide + GTP <=> Adenosyl cobinamide phosphate + GDP (R06558, EC 2.7.1.156). Catalysed by adenosylcobinamide kinase / adenosylcobinamide-phosphate guanylyltransferase: cobU.
* Alternative to steps 3-4: Adenosyl cobyrinate hexaamide => Adenosyl cobinamide phosphate. Adenosyl cobyrinate hexaamide + D-1-Aminopropan-2-ol O-phosphate + ATP <=> Adenosyl cobinamide phosphate + ADP + Orthophosphate (R06529, EC 6.3.1.10). Catalysed by cobalamin biosynthesis protein CobC: cobC; adenosylcobinamide-phosphate synthase: cobD.
5) Adenosyl cobinamide phosphate => Adenosine-GDP-cobinamide. Adenosyl cobinamide phosphate + GTP <=> Adenosine-GDP-cobinamide + Diphosphate (R05222, EC 2.7.7.62). Catalysed by adenosylcobinamide kinase / adenosylcobinamide-phosphate guanylyltransferase: cobU.
6) New starting compound: Dimethylbenzimidazole => N1-(5-Phospho-alpha-D-ribosyl)-5,6-dimethylbenzimidazole. Nicotinate D-ribonucleotide + Dimethylbenzimidazole <=> Nicotinate + N1-(5-Phospho-alpha-D-ribosyl)-5,6-dimethylbenzimidazole + H+ (R04148, EC 2.4.2.21). Catalysed by nicotinate-nucleotide--dimethylbenzimidazole phosphoribosyltransferase: cobT (CH06BL_01400).
7) N1-(5-Phospho-alpha-D-ribosyl)-5,6-dimethylbenzimidazole => alpha-Ribazole. N1-(5-Phospho-alpha-D-ribosyl)-5,6-dimethylbenzimidazole + H2O <=> alpha-Ribazole + Orthophosphate (R04594, EC 3.1.3.73). Catalysed by alpha-ribazole phosphatase: CH06BL_01390.
8) Adenosine-GDP-cobinamide + alpha-Ribazole => Cobamide coenzyme. Cobamide coenzyme + GMP <=> Adenosine-GDP-cobinamide + alpha-Ribazole (R05223, EC 2.7.8.26). Catalysed by adenosylcobinamide-GDP ribazoletransferase: cobS (CH06BL_01380).

## Reaction sequence 3
1) Malonyl-[acyl-carrier protein] => Malonyl-[acp] methyl ester. S-Adenosyl-L-methionine + Malonyl-[acyl-carrier protein] <=> S-Adenosyl-L-homocysteine + Malonyl-[acp] methyl ester (R09543, EC 2.1.1.197). Catalysed by malonyl-CoA O-methyltransferase: bioC1 (CH06BL_02110).
2) Malonyl-[acp] methyl ester => 3-Ketoglutaryl-[acp] methyl ester. Malonyl-[acp] methyl ester + Malonyl-[acyl-carrier protein] <=> 3-Ketoglutaryl-[acp] methyl ester + CO2 + Acyl-carrier protein (R10115, EC 2.3.1.179, 2.3.1.41). Catalysed by 3-oxoacyl-[acyl-carrier-protein] synthase I: fabB (CH06BL_35330), CH06BL_35380; 3-oxoacyl-[acyl-carrier-protein] synthase II: CH06BL_11060, CH06BL_35350.
3) 3-Ketoglutaryl-[acp] methyl ester => 3-Hydroxyglutaryl-[acp] methyl ester. 3-Ketoglutaryl-[acp] methyl ester + NADPH + H+ <=> 3-Hydroxyglutaryl-[acp] methyl ester + NADP+ (R10116, EC 1.1.1.100). Catalysed by 3-oxoacyl-[acyl-carrier protein] reductase: speA (CH06BL_06050), fabG (CH06BL_11040), fabG (CH06BL_18290), CH06BL_23370, CH06BL_33880, fabG (CH06BL_35360), fabG (CH06BL_39510).
4) 3-Hydroxyglutaryl-[acp] methyl ester => Enoylglutaryl-[acp] methyl ester. 3-Hydroxyglutaryl-[acp] methyl ester <=> Enoylglutaryl-[acp] methyl ester + H2O (R10117, EC 4.2.1.59). Catalysed by 3-hydroxyacyl-[acyl-carrier-protein] dehydratase: fabZ (CH06BL_16090), CH06BL_35460, fabZ (CH06BL_39540).
5) Enoylglutaryl-[acp] methyl ester => Glutaryl-[acp] methyl ester. Enoylglutaryl-[acp] methyl ester + NADPH + H+ <=> Glutaryl-[acp] methyl ester + NADP+ (R10118, EC 1.3.1.10). Catalysed by enoyl-[acyl-carrier protein] reductase I: CH06BL_06290, CH06BL_14440.
6) Glutaryl-[acp] methyl ester => 3-Ketopimeloyl-[acp] methyl ester. Glutaryl-[acp] methyl ester + Malonyl-[acyl-carrier protein] <=> 3-Ketopimeloyl-[acp] methyl ester + CO2 + Acyl-carrier protein (R10119, EC 2.3.1.179, 2.3.1.41). Catalysed by 3-oxoacyl-[acyl-carrier-protein] synthase I: fabB, CH06BL_35380; 3-oxoacyl-[acyl-carrier-protein] synthase II: CH06BL_11060, CH06BL_35350.
7) 3-Ketopimeloyl-[acp] methyl ester => 3-Hydroxypimeloyl-[acp] methyl ester. 3-Ketopimeloyl-[acp] methyl ester + NADPH + H+ <=> 3-Hydroxypimeloyl-[acp] methyl ester + NADP+ (R10120, EC 1.1.1.100). Catalysed by 3-oxoacyl-[acyl-carrier protein] reductase: speA, fabG, CH06BL_23370, CH06BL_33880.
8) 3-Hydroxypimeloyl-[acp] methyl ester => Enoylpimeloyl-[acp] methyl ester. 3-Hydroxypimeloyl-[acp] methyl ester <=> Enoylpimeloyl-[acp] methyl ester + H2O (R10121, EC 4.2.1.59). Catalysed by 3-hydroxyacyl-[acyl-carrier-protein] dehydratase: fabZ, CH06BL_35460.
9) Enoylpimeloyl-[acp] methyl ester => Pimeloyl-[acyl-carrier protein] methyl ester. Enoylpimeloyl-[acp] methyl ester + NADPH + H+ <=> Pimeloyl-[acyl-carrier protein] methyl ester + NADP+ (R10122, EC 1.3.1.10). Catalysed by enoyl-[acyl-carrier protein] reductase I: CH06BL_06290, CH06BL_14440.
10) Pimeloyl-[acyl-carrier protein] methyl ester => Pimeloyl-[acyl-carrier protein]. Pimeloyl-[acyl-carrier protein] methyl ester + H2O <=> Pimeloyl-[acyl-carrier protein] + Methanol (R09725, EC 3.1.1.85). Catalysed by pimeloyl-[acyl-carrier protein] methyl ester esterase: bioH (CH06BL_02100).

## Reaction sequence 4
1) Chorismate <=> 4-Hydroxybenzoate. 4-Hydroxybenzoate + Pyruvate <=> Chorismate (R01302, EC 4.1.3.40). Catalysed by chorismate lyase: CH06BL_34230.
2) 4-Hydroxybenzoate + all-trans-Polyprenyl diphosphate => 4-Hydroxy-3-polyprenylbenzoate. all-trans-Polyprenyl diphosphate + 4-Hydroxybenzoate <=> 4-Hydroxy-3-polyprenylbenzoate + Diphosphate (R05000, EC 2.5.1.39). Catalysed by 4-hydroxybenzoate polyprenyltransferase: ubiA (CH06BL_34240).
3) 4-Hydroxy-3-polyprenylbenzoate => 2-Polyprenylphenol. 2-Polyprenylphenol + CO2 <=> 4-Hydroxy-3-polyprenylbenzoate (R04985, EC 4.1.1.98). Catalysed by 4-hydroxy-3-polyprenylbenzoate decarboxylase: ubiD (CH06BL_04970); flavin prenyltransferase: ubiX (CH06BL_08330).
4) 2-Polyprenylphenol => 2-Polyprenyl-6-hydroxyphenol. 2-Polyprenylphenol + NADPH + H+ + Oxygen <=> 2-Polyprenyl-6-hydroxyphenol + NADP+ + H2O (R08768, EC 1.14.13.240). Catalysed by 2-polyprenylphenol 6-hydroxylase: CH06BL_32080.
5) 2-Polyprenyl-6-hydroxyphenol => 2-Polyprenyl-6-methoxyphenol. 2-Polyprenyl-6-hydroxyphenol + S-Adenosyl-L-methionine <=> 2-Polyprenyl-6-methoxyphenol + S-Adenosyl-L-homocysteine (R08769, EC 2.1.1.222). Catalysed by 2-polyprenyl-6-hydroxyphenyl methylase / 3-demethylubiquinone-9 3-methyltransferase: ubiG (CH06BL_07170).
6) 2-Polyprenyl-6-methoxyphenol => 2-Methoxy-6-all-trans-polyprenyl-1,4-benzoquinol. 2-Polyprenyl-6-methoxyphenol + Oxygen <=> 2-Methoxy-6-all-trans-polyprenyl-1,4-benzoquinol + H2O (R12658, EC 1.14.13.-). Catalysed by 2-octaprenyl-6-methoxyphenol hydroxylase: CH06BL_32090.
7) 2-Methoxy-6-all-trans-polyprenyl-1,4-benzoquinol => 5-Methoxy-2-methyl-3-(all-trans-polyprenyl)benzene-1,4-diol. S-Adenosyl-L-methionine + 2-Methoxy-6-all-trans-polyprenyl-1,4-benzoquinol <=> S-Adenosyl-L-homocysteine + 5-Methoxy-2-methyl-3-(all-trans-polyprenyl)benzene-1,4-diol (R09737, EC 2.1.1.201). Catalysed by demethylmenaquinone methyltransferase / 2-methoxy-6-polyprenyl-1,4-benzoquinol methylase: ubiE (CH06BL_06140).
8) 5-Methoxy-2-methyl-3-(all-trans-polyprenyl)benzene-1,4-diol => 3-Demethylubiquinol. 5-Methoxy-2-methyl-3-(all-trans-polyprenyl)benzene-1,4-diol + Reduced acceptor + Oxygen <=> 3-Demethylubiquinol + Acceptor + H2O (R12067, EC 1.14.99.60). Catalysed by 3-demethoxyubiquinol 3-hydroxylase: CH06BL_07760; 3-demethoxyubiquinol 3-hydroxylase: coq7 (CH06BL_33500).
9) 3-Demethylubiquinol => Ubiquinol. S-Adenosyl-L-methionine + 3-Demethylubiquinol <=> S-Adenosyl-L-homocysteine + Ubiquinol (R12657, EC 2.1.1.64). Catalysed by 2-polyprenyl-6-hydroxyphenyl methylase / 3-demethylubiquinone-9 3-methyltransferase: ubiG.

## Reaction sequence 5 (genes listed for only part of it)
1) GTP => Formamidopyrimidine nucleoside triphosphate. GTP + H2O <=> Formamidopyrimidine nucleoside triphosphate (R00428, EC 3.5.4.16). Catalysed by GTP cyclohydrolase IA: folE (CH06BL_13450), folE (CH06BL_31340); GTP cyclohydrolase IB: folE2 (CH06BL_12680).
2) Formamidopyrimidine nucleoside triphosphate => 2,5-Diaminopyrimidine nucleoside triphosphate. Formamidopyrimidine nucleoside triphosphate + H2O <=> 2,5-Diaminopyrimidine nucleoside triphosphate + Formate (R05046, EC 3.5.4.16). Catalysed by GTP cyclohydrolase IA: folE; GTP cyclohydrolase IB: folE2.
3) 2,5-Diaminopyrimidine nucleoside triphosphate <=> 2,5-Diamino-6-(5'-triphosphoryl-3',4'-trihydroxy-2'-oxopentyl)-amino-4-oxopyrimidine (R05048, EC 3.5.4.16). Catalysed by GTP cyclohydrolase IA: folE; GTP cyclohydrolase IB: folE2.
4) 2,5-Diamino-6-(5'-triphosphoryl-3',4'-trihydroxy-2'-oxopentyl)-amino-4-oxopyrimidine => 7,8-Dihydroneopterin 3'-triphosphate. 7,8-Dihydroneopterin 3'-triphosphate + H2O <=> 2,5-Diamino-6-(5'-triphosphoryl-3',4'-trihydroxy-2'-oxopentyl)-amino-4-oxopyrimidine (R04639, EC 3.5.4.16). Catalysed by GTP cyclohydrolase IA: folE; GTP cyclohydrolase IB: folE2.
5) 7,8-Dihydroneopterin 3'-triphosphate => Dihydroneopterin phosphate. 7,8-Dihydroneopterin 3'-triphosphate + H2O <=> Dihydroneopterin phosphate + Diphosphate (R04638, EC 3.6.1.67). Catalysed by dihydroneopterin triphosphate diphosphatase: ntpA (CH06BL_20900).
6) Dihydroneopterin phosphate => 7,8-Dihydroneopterin. Reaction R04621. No gene is listed for this step.
* Alternative to steps 5-6: 7,8-Dihydroneopterin 3'-triphosphate => 7,8-Dihydroneopterin. 7,8-Dihydroneopterin 3'-triphosphate + 3 H2O <=> 7,8-Dihydroneopterin + 3 Orthophosphate (R04620, EC 3.1.3.1). Catalysed by alkaline phosphatase: CH06BL_30390, CH06BL_30400; alkaline phosphatase D: phoD (CH06BL_02900), eddA (CH06BL_25900).
7) 7,8-Dihydroneopterin => 6-(Hydroxymethyl)-7,8-dihydropterin. 7,8-Dihydroneopterin <=> Glycolaldehyde + 6-(Hydroxymethyl)-7,8-dihydropterin (R03504, EC 4.1.2.25). Catalysed by 7,8-dihydroneopterin aldolase/epimerase/oxygenase: folB (CH06BL_06920).
8) 6-(Hydroxymethyl)-7,8-dihydropterin => 6-Hydroxymethyl-7,8-dihydropterin diphosphate. ATP + 6-(Hydroxymethyl)-7,8-dihydropterin <=> AMP + 6-Hydroxymethyl-7,8-dihydropterin diphosphate (R03503, EC 2.7.6.3). Catalysed by 2-amino-4-hydroxy-6-hydroxymethyldihydropteridine diphosphokinase: folK (CH06BL_14580).
9) From the product of step 7: 6-(Hydroxymethyl)-7,8-dihydropterin => Dihydropteroate. 6-(Hydroxymethyl)-7,8-dihydropterin + 4-Aminobenzoate <=> Dihydropteroate + H2O (R03066, EC 2.5.1.15). Catalysed by dihydropteroate synthase: folP (CH06BL_38840).
10) From the product of step 8: 6-Hydroxymethyl-7,8-dihydropterin diphosphate => Dihydropteroate. 6-Hydroxymethyl-7,8-dihydropterin diphosphate + 4-Aminobenzoate <=> Diphosphate + Dihydropteroate (R03067, EC 2.5.1.15). Catalysed by dihydropteroate synthase: folP.
11) Dihydropteroate => Dihydrofolate. ATP + Dihydropteroate + L-Glutamate <=> ADP + Orthophosphate + Dihydrofolate (R02237, EC 6.3.2.12, 6.3.2.17). Catalysed by dihydrofolate synthase / folylpolyglutamate synthase: CH06BL_22990.
12) Dihydrofolate <=> Tetrahydrofolate. Tetrahydrofolate + NAD+ <=> Dihydrofolate + NADH + H+ (R00936, EC 1.5.1.3). Catalysed by dihydrofolate reductase: folA (CH06BL_36130). Alternatively: Tetrahydrofolate + NADP+ <=> Dihydrofolate + NADPH + H+ (R00939, EC 1.5.1.3). Catalysed by dihydrofolate reductase: folA.

## Reaction sequence 6
1) L-Glutamyl-tRNA(Glu) => (S)-4-Amino-5-oxopentanoate. Reaction R04109 (hemA), as in step 2 of reaction sequence 1.
2) (S)-4-Amino-5-oxopentanoate => 5-Aminolevulinate. Reaction R02272 (CH06BL_24520, hemL), as in step 3 of reaction sequence 1.
3) 5-Aminolevulinate => Porphobilinogen. Reaction R00036 (hemB), as in step 4 of reaction sequence 1.
4) Porphobilinogen => Hydroxymethylbilane. Reaction R00084 (hemC), as in step 5 of reaction sequence 1.
5) Hydroxymethylbilane => Uroporphyrinogen III. Reaction R03165 (hemD), as in step 6 of reaction sequence 1.
6) Uroporphyrinogen III => Precorrin 2. 2 S-Adenosyl-L-methionine + Uroporphyrinogen III <=> 2 S-Adenosyl-L-homocysteine + Precorrin 2 (R03194, EC 2.1.1.107). Catalysed by uroporphyrin-III C-methyltransferase / precorrin-2 dehydrogenase / sirohydrochlorin ferrochelatase: cysG (CH06BL_41010); uroporphyrin-III C-methyltransferase: CH06BL_22350; uroporphyrin-III C-methyltransferase: CH06BL_45170.
7) Precorrin 2 => Sirohydrochlorin. Precorrin 2 + NAD+ <=> Sirohydrochlorin + NADH + H+ (R03947, EC 1.3.1.76). Catalysed by uroporphyrin-III C-methyltransferase / precorrin-2 dehydrogenase / sirohydrochlorin ferrochelatase: cysG.
8) Sirohydrochlorin => Siroheme. Siroheme + 2 H+ <=> Fe2+ + Sirohydrochlorin (R02864, EC 4.99.1.4). Catalysed by uroporphyrin-III C-methyltransferase / precorrin-2 dehydrogenase / sirohydrochlorin ferrochelatase: cysG.

## Reaction sequence 7
1) Chorismate <=> 4-Hydroxybenzoate. Reaction R01302 (CH06BL_34230), as in step 1 of reaction sequence 4.
2) 4-Hydroxybenzoate + all-trans-Polyprenyl diphosphate => 4-Hydroxy-3-polyprenylbenzoate. Reaction R05000 (ubiA), as in step 2 of reaction sequence 4.
3) 4-Hydroxy-3-polyprenylbenzoate => 2-Polyprenylphenol. Reaction R04985 (ubiD, ubiX), as in step 3 of reaction sequence 4.
4) 2-Polyprenylphenol => 2-Polyprenyl-6-hydroxyphenol. 2-Polyprenylphenol + Prephenate + Acceptor <=> 2-Polyprenyl-6-hydroxyphenol + Phenylpyruvate + CO2 + Reduced acceptor (R13439, EC 1.97.1.15). Catalysed by 2-(all-trans-polyprenyl)phenol 6-hydroxylase (prephenate) UbiU: CH06BL_04580; 2-(all-trans-polyprenyl)phenol 6-hydroxylase (prephenate) UbiV: CH06BL_04570.
5) 2-Polyprenyl-6-hydroxyphenol => 2-Polyprenyl-6-methoxyphenol. Reaction R08769 (ubiG), as in step 5 of reaction sequence 4.
6) 2-Polyprenyl-6-methoxyphenol => 2-Methoxy-6-all-trans-polyprenyl-1,4-benzoquinol. 2-Polyprenyl-6-methoxyphenol + Prephenate + Acceptor <=> 2-Methoxy-6-all-trans-polyprenyl-1,4-benzoquinol + Phenylpyruvate + CO2 + Reduced acceptor (R13440, EC 1.97.1.15). Catalysed by 2-(all-trans-polyprenyl)phenol 6-hydroxylase (prephenate) UbiU: CH06BL_04580; 2-(all-trans-polyprenyl)phenol 6-hydroxylase (prephenate) UbiV: CH06BL_04570.
7) 2-Methoxy-6-all-trans-polyprenyl-1,4-benzoquinol => 5-Methoxy-2-methyl-3-(all-trans-polyprenyl)benzene-1,4-diol. Reaction R09737 (ubiE), as in step 7 of reaction sequence 4.
8) 5-Methoxy-2-methyl-3-(all-trans-polyprenyl)benzene-1,4-diol => 3-Demethylubiquinol. 5-Methoxy-2-methyl-3-(all-trans-polyprenyl)benzene-1,4-diol + Prephenate + Acceptor <=> 3-Demethylubiquinol + Phenylpyruvate + CO2 + Reduced acceptor (R13441, EC 1.97.1.15). Catalysed by 2-(all-trans-polyprenyl)phenol 6-hydroxylase (prephenate) UbiU: CH06BL_04580; 2-(all-trans-polyprenyl)phenol 6-hydroxylase (prephenate) UbiV: CH06BL_04570.
9) 3-Demethylubiquinol => Ubiquinol. Reaction R12657 (ubiG), as in step 9 of reaction sequence 4.

## Reaction sequence 8
1) L-Glutamine => Carbamoyl phosphate. 2 ATP + L-Glutamine + HCO3- + H2O <=> 2 ADP + Orthophosphate + L-Glutamate + Carbamoyl phosphate (R00575, EC 6.3.5.5). Catalysed by carbamoyl-phosphate synthase large subunit: carB (CH06BL_38900); carbamoyl-phosphate synthase small subunit: carA (CH06BL_38920).
2) Carbamoyl phosphate => N-Carbamoyl-L-aspartate. Carbamoyl phosphate + L-Aspartate <=> Orthophosphate + N-Carbamoyl-L-aspartate (R01397, EC 2.1.3.2). Catalysed by aspartate carbamoyltransferase catalytic subunit: pyrB (CH06BL_46070); aspartate carbamoyltransferase regulatory subunit: pyrI (CH06BL_46080).
3) N-Carbamoyl-L-aspartate => (S)-Dihydroorotate. (S)-Dihydroorotate + H2O <=> N-Carbamoyl-L-aspartate (R01993, EC 3.5.2.3). Catalysed by dihydroorotase: pyrQ (CH06BL_12660), CH06BL_36920, pyrC (CH06BL_42730).
4) (S)-Dihydroorotate => Orotate. (S)-Dihydroorotate + Fumarate <=> Orotate + Succinate (R01867, EC 1.3.98.1). Catalysed by dihydroorotate dehydrogenase (fumarate): pyrDA (CH06BL_34350). Alternatively: (S)-Dihydroorotate + Quinone <=> Orotate + Hydroquinone (R01868, EC 1.3.5.2). Catalysed by dihydroorotate dehydrogenase: pyrD (CH06BL_31250).
5) Orotate + 5-Phospho-alpha-D-ribose 1-diphosphate => Orotidine 5'-phosphate. Orotidine 5'-phosphate + Diphosphate <=> Orotate + 5-Phospho-alpha-D-ribose 1-diphosphate (R01870, EC 2.4.2.10). Catalysed by orotate phosphoribosyltransferase: pyrE (CH06BL_03240).
6) Orotidine 5'-phosphate => UMP. Orotidine 5'-phosphate <=> UMP + CO2 (R00965, EC 4.1.1.23). Catalysed by orotidine-5'-phosphate decarboxylase: pyrF (CH06BL_29880).

## Reaction sequence 9
1) UMP <=> UDP. ATP + UMP <=> ADP + UDP (R00158, EC 2.7.4.22). Catalysed by uridylate kinase: pyrH (CH06BL_16000).
2) UDP <=> UTP. ATP + UDP <=> ADP + UTP (R00156, EC 2.7.4.6). Catalysed by nucleoside-diphosphate kinase: ndk (CH06BL_33400).
3) UTP => CTP. ATP + UTP + Ammonia <=> ADP + Orthophosphate + CTP (R00571, EC 6.3.4.2). Catalysed by CTP synthase: pyrG (CH06BL_10510). Alternatively: ATP + UTP + L-Glutamine + H2O <=> ADP + Orthophosphate + CTP + L-Glutamate (R00573, EC 6.3.4.2). Catalysed by CTP synthase: pyrG.
4) CTP <=> CDP. ATP + CDP <=> ADP + CTP (R00570, EC 2.7.4.6). Catalysed by nucleoside-diphosphate kinase: ndk.

## Reaction sequence 10
1) L-Aspartate => Iminoaspartate. L-Aspartate + Oxygen <=> Iminoaspartate + Hydrogen peroxide (R00481, EC 1.4.3.16). Catalysed by L-aspartate oxidase: nadB (CH06BL_05180).
2) Iminoaspartate => Quinolinate. Quinolinate + 2 H2O + Orthophosphate <=> Iminoaspartate + Glycerone phosphate (R04292, EC 2.5.1.72). Catalysed by quinolinate synthase: nadA (CH06BL_07020).
3) Quinolinate => Nicotinate D-ribonucleotide. Nicotinate D-ribonucleotide + Diphosphate + CO2 <=> Quinolinate + 5-Phospho-alpha-D-ribose 1-diphosphate (R03348, EC 2.4.2.19). Catalysed by nicotinate-nucleotide pyrophosphorylase (carboxylating): nadC (CH06BL_14490).
4) Nicotinate D-ribonucleotide => Deamino-NAD+. ATP + Nicotinate D-ribonucleotide <=> Diphosphate + Deamino-NAD+ (R03005, EC 2.7.7.18). Catalysed by nicotinate-nucleotide adenylyltransferase: nadD (CH06BL_44460).
5) Deamino-NAD+ => NAD+. ATP + Deamino-NAD+ + L-Glutamine + H2O <=> AMP + Diphosphate + NAD+ + L-Glutamate (R00257, EC 6.3.5.1). Catalysed by NAD+ synthase (glutamine-hydrolysing): nadE (CH06BL_15480).

## Reaction sequence 11
1) Pantothenate => D-4'-Phosphopantothenate. ATP + Pantothenate <=> ADP + D-4'-Phosphopantothenate (R03018, EC 2.7.1.33). Catalysed by type III pantothenate kinase: CH06BL_01330.
2) D-4'-Phosphopantothenate => (R)-4'-Phosphopantothenoyl-L-cysteine. CTP + D-4'-Phosphopantothenate + L-Cysteine <=> CMP + Diphosphate + (R)-4'-Phosphopantothenoyl-L-cysteine (R04231, EC 6.3.2.5). Catalysed by phosphopantothenoylcysteine decarboxylase / phosphopantothenate---cysteine ligase: dfp (CH06BL_33130).
3) (R)-4'-Phosphopantothenoyl-L-cysteine => Pantetheine 4'-phosphate. (R)-4'-Phosphopantothenoyl-L-cysteine <=> Pantetheine 4'-phosphate + CO2 (R03269, EC 4.1.1.36). Catalysed by phosphopantothenoylcysteine decarboxylase / phosphopantothenate---cysteine ligase: dfp.
4) Pantetheine 4'-phosphate => Dephospho-CoA. ATP + Pantetheine 4'-phosphate <=> Diphosphate + Dephospho-CoA (R03035, EC 2.7.7.3). Catalysed by pantetheine-phosphate adenylyltransferase: coaD (CH06BL_35760).
5) Dephospho-CoA => CoA. ATP + Dephospho-CoA <=> ADP + CoA (R00130, EC 2.7.1.24). Catalysed by dephospho-CoA kinase: coaE (CH06BL_39140).

## Reaction sequence 12
1) Pimeloyl-[acyl-carrier protein] => 8-Amino-7-oxononanoate. Pimeloyl-[acyl-carrier protein] + L-Alanine <=> 8-Amino-7-oxononanoate + Acyl-carrier protein + CO2 (R10124, EC 2.3.1.47). Catalysed by 8-amino-7-oxononanoate synthase: bioF (CH06BL_02070).
2) New starting compound: Pimeloyl-CoA => 8-Amino-7-oxononanoate. Pimeloyl-CoA + L-Alanine <=> 8-Amino-7-oxononanoate + CoA + CO2 (R03210, EC 2.3.1.47). Catalysed by 8-amino-7-oxononanoate synthase: bioF.
3) 8-Amino-7-oxononanoate => 7,8-Diaminononanoate. S-Adenosyl-L-methionine + 8-Amino-7-oxononanoate <=> S-Adenosyl-4-methylthio-2-oxobutanoate + 7,8-Diaminononanoate (R03231, EC 2.6.1.62). Catalysed by adenosylmethionine---8-amino-7-oxononanoate aminotransferase: bioA (CH06BL_03530).
4) 7,8-Diaminononanoate => Dethiobiotin. ATP + 7,8-Diaminononanoate + CO2 <=> ADP + Orthophosphate + Dethiobiotin (R03182, EC 6.3.3.3). Catalysed by dethiobiotin synthetase: bioD (CH06BL_43750).
5) Dethiobiotin => Biotin. Dethiobiotin + Sulfur donor + 2 S-Adenosyl-L-methionine + 2 e- + 2 H+ <=> Biotin + 2 L-Methionine + 2 5'-Deoxyadenosine (R01078, EC 2.8.1.6). Catalysed by biotin synthase: bioB-2 (CH06BL_02060).

## Reaction sequence 13
1) GTP => (8S)-3',8-Cyclo-7,8-dihydroguanosine 5'-triphosphate. GTP + S-Adenosyl-L-methionine + Reduced acceptor <=> (8S)-3',8-Cyclo-7,8-dihydroguanosine 5'-triphosphate + 5'-Deoxyadenosine + L-Methionine + Acceptor (R09394, EC 4.1.99.22). Catalysed by GTP 3',8-cyclase: moaA (CH06BL_12760).
2) (8S)-3',8-Cyclo-7,8-dihydroguanosine 5'-triphosphate => Precursor Z. (8S)-3',8-Cyclo-7,8-dihydroguanosine 5'-triphosphate + H2O <=> Precursor Z + Diphosphate (R11372, EC 4.6.1.17). Catalysed by cyclic pyranopterin monophosphate synthase: moaC (CH06BL_02530).
3) Precursor Z => Molybdopterin. Precursor Z + 2 Thiocarboxy-[sulfur-carrier protein] <=> Molybdopterin + 2 Sulfur-carrier protein (R09395, EC 2.8.1.12). Catalysed by molybdopterin synthase catalytic subunit: CH06BL_46300.
4) Molybdopterin => Adenylated molybdopterin. ATP + Molybdopterin <=> Diphosphate + Adenylated molybdopterin (R09726, EC 2.7.7.75). Catalysed by molybdopterin adenylyltransferase: CH06BL_29500.

Name of this pathway: Biosynthesis of cofactors - Chromobacterium haemolyticum
KEGG pathway chae01240
Class: Pathway map
